# Metabolic pathways - Sphingorhabdus sp. YGSMI21 (part 7 of 8)
KEGG pathway sphy01100
Organism: Sphingorhabdus sp. YGSMI21 (Prokaryotes > Bacteria > Alphaproteobacteria > Sphingorhabdus)
The steps and any description are KEGG's general ones. This genome's genes are matched to them by orthology.

Further reactions
  Chitobiose <=> N-Acetyl-D-glucosamine. Chitobiose + H2O <=> 2 N-Acetyl-D-glucosamine (R00022, EC 3.2.1.52). Catalysed by beta-N-acetylhexosaminidase: CHN51_11860.
  Uroporphyrinogen I <=> Coproporphyrinogen I. Uroporphyrinogen I <=> Coproporphyrinogen I + 4 CO2 (R04972, EC 4.1.1.37). Catalysed by uroporphyrinogen decarboxylase: CHN51_05240.
  Heme <=> Heme O. Heme + H2O + trans,trans-Farnesyl diphosphate <=> Heme O + Diphosphate (R07411, EC 2.5.1.141). Catalysed by heme o synthase: CHN51_09780.
  Heme O <=> Heme A. Heme O + H2O + 2 Acceptor <=> Heme A + 2 Reduced acceptor (R07412, EC 1.17.99.9). Catalysed by heme a synthase: CHN51_04700.
  L-Proline <=> Hydroxyproline. L-Proline + 2-Oxoglutarate + Oxygen <=> Hydroxyproline + Succinate + CO2 (R01252, EC 1.14.11.2). Catalysed by prolyl 4-hydroxylase: CHN51_07715, CHN51_17805.
  Hydroxyproline <=> L-1-Pyrroline-3-hydroxy-5-carboxylate. Hydroxyproline + NAD+ <=> L-1-Pyrroline-3-hydroxy-5-carboxylate + NADH + H+ (R03291, EC 1.5.1.2). Catalysed by pyrroline-5-carboxylate reductase: CHN51_02300.
  Hydroxyproline <=> L-1-Pyrroline-3-hydroxy-5-carboxylate. Hydroxyproline + NADP+ <=> L-1-Pyrroline-3-hydroxy-5-carboxylate + NADPH + H+ (R03293, EC 1.5.1.2). Catalysed by pyrroline-5-carboxylate reductase: CHN51_02300.
  UMP <=> UTP. UTP + H2O <=> UMP + Diphosphate (R00662, EC 3.6.1.9, 3.6.1.-). Catalysed by nucleoside triphosphate diphosphatase: CHN51_14990; nucleoside triphosphate pyrophosphatase: CHN51_05230, maf.
  UMP <=> Uridine. UMP + H2O <=> Uridine + Orthophosphate (R00963, EC 3.1.3.5). Catalysed by 5'/3'-nucleotidase: CHN51_09640.
  UMP <=> Uridine. UTP + Uridine <=> UDP + UMP (R00967). Catalysed by uridine kinase: CHN51_05395.
  UMP <=> Uridine. GTP + Uridine <=> GDP + UMP (R00968, EC 2.7.1.48). Catalysed by uridine kinase: CHN51_05395.
  UMP <=> Uridine. ITP + Uridine <=> IDP + UMP (R00970). Catalysed by uridine kinase: CHN51_05395.
  UMP <=> Uridine. dGTP + Uridine <=> dGDP + UMP (R01880). Catalysed by uridine kinase: CHN51_05395.
  UMP <=> Uridine. dTTP + Uridine <=> dTDP + UMP (R02097). Catalysed by uridine kinase: CHN51_05395.
  UMP <=> Uridine. dCTP + Uridine <=> dCDP + UMP (R02327). Catalysed by uridine kinase: CHN51_05395.
  UMP <=> Uridine. dUTP + Uridine <=> dUDP + UMP (R02332). Catalysed by uridine kinase: CHN51_05395.
  Thiamin diphosphate <=> Thiamin triphosphate. Thiamin diphosphate + ADP <=> Thiamin triphosphate + AMP (R11319, EC 2.7.4.3). Catalysed by adenylate kinase: CHN51_01085.
  Inositol 1-phosphate <=> myo-Inositol. Inositol 1-phosphate + H2O <=> myo-Inositol + Orthophosphate (R01185, EC 3.1.3.25). Catalysed by myo-inositol-1(or 4)-monophosphatase: CHN51_13360, CHN51_16975.
  Menaquinone <=> Menaquinol. Menaquinone + H+ + NADH <=> Menaquinol + NAD+ (R02964, EC 1.6.5.2). Catalysed by NAD(P)H dehydrogenase (quinone): CHN51_17325.
  4-Hydroxybenzaldehyde <=> 4-Cresol. 4-Cresol + 4 Oxidized azurin + H2O <=> 4-Hydroxybenzaldehyde + 4 Reduced azurin + 4 H+ (R02675, EC 1.17.9.1). Catalysed by 4-cresol dehydrogenase (hydroxylating) flavoprotein subunit: CHN51_06845, CHN51_06865.
  3,4-Dihydroxybenzoate <=> 4-Carboxy-2-hydroxymuconate semialdehyde. 3,4-Dihydroxybenzoate + Oxygen <=> 4-Carboxy-2-hydroxymuconate semialdehyde (R01632, EC 1.13.11.8). Catalysed by protocatechuate 4,5-dioxygenase, alpha chain: ligA (CHN51_00895); protocatechuate 4,5-dioxygenase, beta chain: CHN51_00890.
  4-Hydroxybenzoate <=> 3,4-Dihydroxybenzoate. 4-Hydroxybenzoate + Oxygen + NADPH + H+ <=> 3,4-Dihydroxybenzoate + NADP+ + H2O (R01298, EC 1.14.13.2). Catalysed by p-hydroxybenzoate 3-monooxygenase: pobA (CHN51_00880).
  2-Polyprenyl-6-methoxyphenol <=> 2-Polyprenyl-6-methoxy-1,4-benzoquinone. 2-Polyprenyl-6-methoxyphenol + Oxygen <=> 2-Polyprenyl-6-methoxy-1,4-benzoquinone + H2O (R08773, EC 1.14.13.-). Catalysed by 2-octaprenyl-6-methoxyphenol hydroxylase: CHN51_11170.
  2-Polyprenyl-6-methoxy-1,4-benzoquinone <=> 2-Polyprenyl-3-methyl-6-methoxy-1,4-benzoquinone. 2-Polyprenyl-6-methoxy-1,4-benzoquinone + S-Adenosyl-L-methionine <=> 2-Polyprenyl-3-methyl-6-methoxy-1,4-benzoquinone + S-Adenosyl-L-homocysteine (R08774). Catalysed by demethylmenaquinone methyltransferase / 2-methoxy-6-polyprenyl-1,4-benzoquinol methylase: ubiE.
  2-Polyprenyl-3-methyl-6-methoxy-1,4-benzoquinone <=> 2-Polyprenyl-3-methyl-5-hydroxy-6-methoxy-1,4-benzoquinone. 2-Polyprenyl-3-methyl-6-methoxy-1,4-benzoquinone + Reduced acceptor + Oxygen <=> 2-Polyprenyl-3-methyl-5-hydroxy-6-methoxy-1,4-benzoquinone + Acceptor + H2O (R08775, EC 1.14.13.-). Catalysed by 3-demethoxyubiquinol 3-hydroxylase: CHN51_06360.
  Links Ubiquinol and Ubiquinone. 2 Ubiquinol + Oxygen + 4 H+ <=> 2 Ubiquinone + 2 H2O + 4 H+ (R11325, EC 7.1.1.7). Catalysed by cytochrome bd ubiquinol oxidase subunit I: CHN51_04490; cytochrome bd ubiquinol oxidase subunit II: cydB (CHN51_04495).
  meso-2,6-Diaminoheptanedioate <=> UDP-N-acetylmuramoyl-L-alanyl-gamma-D-glutamyl-meso-2,6-diaminopimelate. ATP + UDP-N-acetylmuramoyl-L-alanyl-D-glutamate + meso-2,6-Diaminoheptanedioate <=> ADP + Orthophosphate + UDP-N-acetylmuramoyl-L-alanyl-gamma-D-glutamyl-meso-2,6-diaminopimelate (R02788, EC 6.3.2.13). Catalysed by UDP-N-acetylmuramoyl-L-alanyl-D-glutamate--2,6-diaminopimelate ligase: CHN51_11960.
  UDP-N-acetylmuramoyl-L-alanyl-gamma-D-glutamyl-meso-2,6-diaminopimelate <=> UDP-N-acetylmuramoyl-L-alanyl-D-glutamyl-6-carboxy-L-lysyl-D-alanyl-D-alanine. ATP + UDP-N-acetylmuramoyl-L-alanyl-gamma-D-glutamyl-meso-2,6-diaminopimelate + D-Alanyl-D-alanine <=> ADP + Orthophosphate + UDP-N-acetylmuramoyl-L-alanyl-D-glutamyl-6-carboxy-L-lysyl-D-alanyl-D-alanine (R04617, EC 6.3.2.10). Catalysed by UDP-N-acetylmuramoyl-tripeptide--D-alanyl-D-alanine ligase: CHN51_11965.
  UDP-N-acetylmuramoyl-L-alanyl-D-glutamyl-6-carboxy-L-lysyl-D-alanyl-D-alanine <=> Undecaprenyl-diphospho-N-acetylmuramoyl-L-alanyl-D-glutamyl-meso-2,6-diaminopimeloyl-D-alanyl-D-alanine. UDP-N-acetylmuramoyl-L-alanyl-D-glutamyl-6-carboxy-L-lysyl-D-alanyl-D-alanine + di-trans,poly-cis-Undecaprenyl phosphate <=> UMP + Undecaprenyl-diphospho-N-acetylmuramoyl-L-alanyl-D-glutamyl-meso-2,6-diaminopimeloyl-D-alanyl-D-alanine (R05630, EC 2.7.8.13). Catalysed by phospho-N-acetylmuramoyl-pentapeptide-transferase: CHN51_11970.
  Undecaprenyl-diphospho-N-acetylmuramoyl-L-alanyl-D-glutamyl-meso-2,6-diaminopimeloyl-D-alanyl-D-alanine <=> Undecaprenyl-diphospho-N-acetylmuramoyl-(N-acetylglucosamine)-L-alanyl-D-glutamyl-meso-2,6-diaminopimeloyl-D-alanyl-D-alanine. Undecaprenyl-diphospho-N-acetylmuramoyl-L-alanyl-D-glutamyl-meso-2,6-diaminopimeloyl-D-alanyl-D-alanine + UDP-N-acetyl-alpha-D-glucosamine <=> Undecaprenyl-diphospho-N-acetylmuramoyl-(N-acetylglucosamine)-L-alanyl-D-glutamyl-meso-2,6-diaminopimeloyl-D-alanyl-D-alanine + UDP (R05032, EC 2.4.1.227). Catalysed by UDP-N-acetylglucosamine--N-acetylmuramyl-(pentapeptide) pyrophosphoryl-undecaprenol N-acetylglucosamine transferase: murG (CHN51_11985).
  UDP-glucose <=> D-Glucose 1-phosphate. UDP-glucose + H2O <=> UMP + D-Glucose 1-phosphate (R00287, EC 3.6.1.9). Catalysed by nucleoside triphosphate diphosphatase: CHN51_14990.
  Sucrose <=> D-Glucose 1-phosphate. Sucrose + Orthophosphate <=> D-Fructose + D-Glucose 1-phosphate (R00803, EC 2.4.1.7). Catalysed by sucrose phosphorylase: CHN51_02080.
  Cellobiose <=> D-Glucose. Cellobiose + H2O <=> 2 D-Glucose (R00306, EC 3.2.1.21). Catalysed by beta-glucosidase: CHN51_09105.
  Cellodextrin <=> Cellobiose. Cellodextrin + (n-2) H2O <=> (n-2) D-Glucose + Cellobiose (R02887, EC 3.2.1.21). Catalysed by beta-glucosidase: CHN51_09105.
  beta-D-Glucoside <=> D-Glucose. beta-D-Glucoside + H2O <=> D-Glucose + ROH (R03527, EC 3.2.1.21). Catalysed by beta-glucosidase: CHN51_09105.
  D-Glucuronolactone <=> D-Glucarate. D-Glucuronolactone + NAD+ + 2 H2O <=> D-Glucarate + NADH + H+ (R02957, EC 1.2.1.3). Catalysed by aldehyde dehydrogenase (NAD+): CHN51_00380, CHN51_03110.
  O-Succinyl-L-homoserine <=> L-Homocysteine. O-Succinyl-L-homoserine + Hydrogen sulfide <=> L-Homocysteine + Succinate (R01288, EC 2.5.1.-). Catalysed by O-succinylhomoserine sulfhydrylase: CHN51_17255.
  Toluate <=> cis-1,2-Dihydroxy-4-methylcyclohexa-3,5-diene-1-carboxylate. Toluate + Oxygen + NADPH + H+ <=> cis-1,2-Dihydroxy-4-methylcyclohexa-3,5-diene-1-carboxylate + NADP+ (R05291, EC 1.14.12.-). Catalysed by benzoate/toluate 1,2-dioxygenase subunit alpha: CHN51_06915; benzoate/toluate 1,2-dioxygenase subunit beta: CHN51_06920.
  cis-1,2-Dihydroxy-4-methylcyclohexa-3,5-diene-1-carboxylate <=> 4-Methylcatechol. cis-1,2-Dihydroxy-4-methylcyclohexa-3,5-diene-1-carboxylate + NADP+ <=> 4-Methylcatechol + CO2 + NADPH + H+ (R05293, EC 1.3.1.67). Catalysed by dihydroxycyclohexadiene carboxylate dehydrogenase: CHN51_07050.
  Indole-3-acetaldehyde <=> Indole-3-acetate. Indole-3-acetaldehyde + NAD+ + H2O <=> Indole-3-acetate + NADH + H+ (R02678, EC 1.2.1.3). Catalysed by aldehyde dehydrogenase (NAD+): CHN51_00380, CHN51_03110.
  (Indol-3-yl)acetamide <=> Indole-3-acetate. (Indol-3-yl)acetamide + H2O <=> Indole-3-acetate + Ammonia (R03096, EC 3.5.1.4). Catalysed by amidase: CHN51_04615.
  3,4-Dihydroxyphenylacetaldehyde <=> 3,4-Dihydroxyphenylacetate. 3,4-Dihydroxyphenylacetaldehyde + NAD+ + H2O <=> 3,4-Dihydroxyphenylacetate + NADH + H+ (R03300, EC 1.2.1.39). Catalysed by phenylacetaldehyde dehydrogenase: CHN51_07590, CHN51_07615.
  3-Hydroxyanthranilate <=> Cinnavalininate. 2 3-Hydroxyanthranilate + 4 Oxygen <=> Cinnavalininate + 2 Superoxide + 2 Hydrogen peroxide + 2 H+ (R02670, EC 1.11.1.21, 1.11.1.6). Catalysed by catalase: CHN51_13690; catalase-peroxidase: katG.
  Nicotinate D-ribonucleotide <=> Deamino-NAD+. Deamino-NAD+ + H2O <=> AMP + Nicotinate D-ribonucleotide (R03004, EC 3.6.1.22, 3.6.1.9). Catalysed by NAD+ diphosphatase: CHN51_10875; nucleoside triphosphate diphosphatase: CHN51_14990.
  Nicotinate D-ribonucleotide <=> Nicotinate D-ribonucleoside. Nicotinate D-ribonucleotide + H2O <=> Nicotinate D-ribonucleoside + Orthophosphate (R03346, EC 3.1.3.5). Catalysed by 5'/3'-nucleotidase: CHN51_09640.
  NAD+ <=> NADP+. ATP + NAD+ <=> ADP + NADP+ (R00104, EC 2.7.1.23). Catalysed by NAD+ kinase: CHN51_16560.
  NAD+ <=> Nicotinamide. NAD+ + Histone N6-acetyl-L-lysine + H2O <=> Nicotinamide + Histone-L-lysine + O-Acetyl-ADP-ribose + H+ (R10633, EC 2.3.1.286). Catalysed by NAD-dependent protein deacetylase/lipoamidase: CHN51_08355.
  NAD+ <=> Nicotinamide. NAD+ + Protein N6-acetyl-L-lysine + H2O <=> Nicotinamide + Protein lysine + O-Acetyl-ADP-ribose + H+ (R10634, EC 2.3.1.286). Catalysed by NAD-dependent protein deacetylase/lipoamidase: CHN51_08355.
  NAD+ <=> NADP+. NADPH + NAD+ + H+ <=> NADP+ + NADH + H+ (R13176, EC 7.1.1.1). Catalysed by proton-translocating NAD(P)+ transhydrogenase subunit alpha: CHN51_08630, CHN51_08640; proton-translocating NAD(P)+ transhydrogenase subunit beta: CHN51_08645.
  dGDP <=> dGTP. dGTP + Pyruvate <=> dGDP + Phosphoenolpyruvate (R01858, EC 2.7.1.40). Catalysed by pyruvate kinase: pyk.
  dGDP <=> dGMP. ATP + dGMP <=> ADP + dGDP (R02090, EC 2.7.4.8). Catalysed by guanylate kinase: CHN51_09950.
  dCDP <=> dCMP. ATP + dCMP <=> ADP + dCDP (R01665, EC 2.7.4.25). Catalysed by CMP/dCMP kinase: CHN51_10715.
  4-Methyl-2-oxopentanoate <=> L-Leucine. L-Leucine + H2O + NAD+ <=> 4-Methyl-2-oxopentanoate + Ammonia + NADH + H+ (R01088, EC 1.4.1.9). Catalysed by leucine dehydrogenase: CHN51_17785.
  Links Enzyme N6-(lipoyl)lysine + 4-Methyl-2-oxopentanoate and [Dihydrolipoyllysine-residue (2-methylpropanoyl)transferase] S-(3-methylbutanoyl)dihydrolipoyllysine. 4-Methyl-2-oxopentanoate + Enzyme N6-(lipoyl)lysine <=> [Dihydrolipoyllysine-residue (2-methylpropanoyl)transferase] S-(3-methylbutanoyl)dihydrolipoyllysine + CO2 (R01702, EC 1.2.4.4). Catalysed by 2-oxoisovalerate dehydrogenase E1 component subunit alpha: CHN51_17075; 2-oxoisovalerate dehydrogenase E1 component subunit beta: CHN51_17070.
  2-(alpha-D-Mannosyl)-3-phosphoglycerate <=> 2-O-(alpha-D-Mannosyl)-D-glycerate. 2-(alpha-D-Mannosyl)-3-phosphoglycerate + H2O <=> 2-O-(alpha-D-Mannosyl)-D-glycerate + Orthophosphate (R05790, EC 3.1.3.70). Catalysed by mannosyl-3-phosphoglycerate phosphatase: CHN51_02090.
  L-Alanine <=> Pyruvate. L-Alanine + NAD+ + H2O <=> Pyruvate + Ammonia + NADH + H+ (R00396, EC 1.4.1.1). Catalysed by alanine dehydrogenase: ald (CHN51_04895).
  L-Alanine <=> D-Alanine (R00401, EC 5.1.1.1). Catalysed by alanine racemase: alr (CHN51_15260).
  (1R,6S)-1,6-Dihydroxycyclohexa-2,4-diene-1-carboxylate <=> Benzoate. Benzoate + NADPH + H+ + Oxygen <=> (1R,6S)-1,6-Dihydroxycyclohexa-2,4-diene-1-carboxylate + NADP+ (R05622, EC 1.14.12.10). Catalysed by benzoate/toluate 1,2-dioxygenase subunit alpha: CHN51_06915; benzoate/toluate 1,2-dioxygenase subunit beta: CHN51_06920.
  2,3-Dihydroxytoluene <=> 2-Hydroxy-6-keto-2,4-heptadienoate. 2,3-Dihydroxytoluene + Oxygen <=> 2-Hydroxy-6-keto-2,4-heptadienoate (R04089, EC 1.13.11.2). Catalysed by catechol 2,3-dioxygenase: CHN51_06950.
  Formate <=> CO2. Formate + NAD+ <=> H+ + CO2 + NADH (R00519, EC 1.17.1.9). Catalysed by formate dehydrogenase major subunit: CHN51_00835; formate dehydrogenase iron-sulfur subunit: CHN51_00840; formate dehydrogenase subunit delta: CHN51_00830; formate dehydrogenase subunit gamma: CHN51_00845.
  4-Guanidinobutanamide <=> 4-Guanidinobutanoate. 4-Guanidinobutanamide + H2O <=> 4-Guanidinobutanoate + Ammonia (R03180, EC 3.5.1.4). Catalysed by amidase: CHN51_04615.
  D-Arginine <=> 5-Guanidino-2-oxopentanoate. D-Arginine + 2-Oxo acid <=> 5-Guanidino-2-oxopentanoate + D-Amino acid (R02924, EC 2.6.1.21). Catalysed by D-alanine transaminase: CHN51_18235.
  Indole <=> L-Tryptophan. L-Serine + Indole <=> L-Tryptophan + H2O (R00674, EC 4.2.1.20). Catalysed by tryptophan synthase alpha chain: CHN51_17415; tryptophan synthase beta chain: trpB.
  Pyridoxal phosphate <=> Pyridoxamine phosphate. Pyridoxamine phosphate + H2O + Oxygen <=> Pyridoxal phosphate + Ammonia + Hydrogen peroxide (R00277, EC 1.4.3.5). Catalysed by pyridoxamine 5'-phosphate oxidase: pdxH.
  D-Gluconic acid <=> D-Glucono-1,5-lactone. D-Glucono-1,5-lactone + H2O <=> D-Gluconic acid (R01519, EC 3.1.1.17). Catalysed by gluconolactonase: CHN51_09855.
  2-Dehydro-3-deoxy-D-gluconate <=> (4S)-4,6-Dihydroxy-2,5-dioxohexanoate. 2-Dehydro-3-deoxy-D-gluconate + NAD+ <=> (4S)-4,6-Dihydroxy-2,5-dioxohexanoate + NADH + H+ (R01542, EC 1.1.1.127). Catalysed by 2-dehydro-3-deoxy-D-gluconate 5-dehydrogenase: kduD (CHN51_08245).
  O-Phospho-L-serine <=> L-Cysteine. O-Phospho-L-serine + Hydrogen sulfide <=> L-Cysteine + Orthophosphate (R07274, EC 2.5.1.47). Catalysed by cysteine synthase: CHN51_07945, CHN51_11925, cysK, CHN51_18865.
  Tryptamine <=> Indole-3-acetaldehyde. Tryptamine + H2O + Oxygen <=> Indole-3-acetaldehyde + Ammonia + Hydrogen peroxide (R02173, EC 1.4.3.4). Catalysed by monoamine oxidase: CHN51_07630.
  Thymidine <=> dTMP. ATP + Thymidine <=> ADP + dTMP (R01567, EC 2.7.1.21). Catalysed by thymidine kinase: CHN51_13965.
  dTTP <=> dTMP. dTTP + H2O <=> dTMP + Diphosphate (R11323, EC 3.6.1.9, 3.6.1.-). Catalysed by nucleoside triphosphate diphosphatase: CHN51_14990; nucleoside triphosphate pyrophosphatase: CHN51_05230, maf.
  Thymidine <=> dTMP. dTMP + H2O <=> Thymidine + Orthophosphate (R01569, EC 3.1.3.5). Catalysed by 5'/3'-nucleotidase: CHN51_09640.
  7,8-Diaminononanoate <=> 8-Amino-7-(carboxyamino)nonanoate. 7,8-Diaminononanoate + CO2 <=> 8-Amino-7-(carboxyamino)nonanoate (R12933, EC 6.3.3.3). Catalysed by dethiobiotin synthetase: CHN51_05100.
  Pimeloyl-CoA <=> 6-Carboxyhex-2-enoyl-CoA. Pimeloyl-CoA + NAD+ <=> 6-Carboxyhex-2-enoyl-CoA + NADH + H+ (R05311, EC 1.3.1.62). Catalysed by pimeloyl-CoA dehydrogenase large subunit: CHN51_05475; pimeloyl-CoA dehydrogenase small subunit: CHN51_05480.
  3-Hydroxypimeloyl-CoA <=> 3-Oxopimeloyl-CoA. 3-Hydroxypimeloyl-CoA + NAD+ <=> 3-Oxopimeloyl-CoA + NADH + H+ (R05305, EC 1.1.1.35). Catalysed by 3-hydroxyacyl-CoA dehydrogenase / enoyl-CoA hydratase / 3-hydroxybutyryl-CoA epimerase: CHN51_05370; 3-hydroxyacyl-CoA dehydrogenase: CHN51_15075.
  3-Oxopimeloyl-CoA <=> Glutaryl-CoA. 3-Oxopimeloyl-CoA + CoA <=> Glutaryl-CoA + Acetyl-CoA (R05586, EC 2.3.1.16). Catalysed by acetyl-CoA acyltransferase: CHN51_07890, CHN51_08500, CHN51_15060.
  Biotin <=> Biotinyl-5'-AMP. ATP + Biotin <=> Diphosphate + Biotinyl-5'-AMP (R01074, EC 6.3.4.15). Catalysed by BirA family transcriptional regulator, biotin operon repressor / biotin---[acetyl-CoA-carboxylase] ligase: CHN51_16875.
  Biotinyl-5'-AMP <=> Holo-[carboxylase]. Biotinyl-5'-AMP + Apo-[carboxylase] <=> AMP + Holo-[carboxylase] (R05145, EC 6.3.4.15). Catalysed by BirA family transcriptional regulator, biotin operon repressor / biotin---[acetyl-CoA-carboxylase] ligase: CHN51_16875.
  (S)-Ureidoglycolate <=> Urea. (S)-Ureidoglycolate <=> Glyoxylate + Urea (R00776, EC 4.3.2.3). Catalysed by ureidoglycolate lyase: CHN51_07410.
  Urea <=> Urea-1-carboxylate. ATP + Urea + HCO3- <=> ADP + Orthophosphate + Urea-1-carboxylate (R00774, EC 6.3.4.6). Catalysed by urea/guanidine carboxylase: uca (CHN51_14495).
  Urea-1-carboxylate <=> CO2. Urea-1-carboxylate + H2O <=> 2 CO2 + 2 Ammonia (R00005, EC 3.5.1.54). Catalysed by allophanate hydrolase: atzF (CHN51_14500).
  HCO3- <=> CO2. HCO3- + H+ <=> CO2 + H2O (R10092, EC 4.2.1.1). Catalysed by carbonic anhydrase: CHN51_14925.
  Tetrahydrobiopterin <=> 4a-Hydroxytetrahydrobiopterin. L-Phenylalanine + Tetrahydrobiopterin + Oxygen <=> L-Tyrosine + 4a-Hydroxytetrahydrobiopterin (R07211, EC 1.14.16.1). Catalysed by phenylalanine-4-hydroxylase: CHN51_14035.
  4a-Hydroxytetrahydrobiopterin <=> Dihydrobiopterin. 4a-Hydroxytetrahydrobiopterin <=> Dihydrobiopterin + H2O (R04734, EC 4.2.1.96). Catalysed by 4a-hydroxytetrahydrobiopterin dehydratase: CHN51_02230.
  Tetrahydrobiopterin <=> 7,8-Dihydrobiopterin. Tetrahydrobiopterin + NADP+ <=> 7,8-Dihydrobiopterin + NADPH + H+ (R11765, EC 1.5.1.3). Catalysed by dihydrofolate reductase: CHN51_01765.
  Naringenin <=> Naringenin 7-O-beta-D-glucoside. Naringenin 7-O-beta-D-glucoside + H2O <=> Naringenin + beta-D-Glucose (R13081, EC 3.2.1.21). Catalysed by beta-glucosidase: CHN51_09105.
  Tyramine <=> 4-Hydroxyphenylacetaldehyde. Tyramine + H2O + Oxygen <=> 4-Hydroxyphenylacetaldehyde + Ammonia + Hydrogen peroxide (R02382, EC 1.4.3.4). Catalysed by monoamine oxidase: CHN51_07630.
  (S)-4-Hydroxymandelonitrile <=> Dhurrin. Dhurrin + H2O <=> (S)-4-Hydroxymandelonitrile + beta-D-Glucose (R10035, EC 3.2.1.21). Catalysed by beta-glucosidase: CHN51_09105.
  3-Dehydrosphinganine <=> Oxidized ceramide. 3-Dehydrosphinganine + Acyl-CoA <=> Oxidized ceramide + CoA (R13552, EC 2.3.1.-). Catalysed by bacterial ceramide synthase: CHN51_03065.
  Reduced FMN <=> FMN. Reduced FMN + NADP+ <=> FMN + NADPH + H+ (R05706, EC 1.5.1.38). Catalysed by FMN reductase: CHN51_05385.
  Reduced FMN <=> Prenylated FMNH2. Dimethylallyl phosphate + Reduced FMN <=> Prenylated FMNH2 + Orthophosphate (R11225, EC 2.5.1.129). Catalysed by flavin prenyltransferase: CHN51_06875.
  2-Hydroxy-5-carboxymethylmuconate semialdehyde <=> 5-Carboxymethyl-2-hydroxymuconate. 2-Hydroxy-5-carboxymethylmuconate semialdehyde + NADP+ + H2O <=> 5-Carboxymethyl-2-hydroxymuconate + NADPH + H+ (R04419, EC 1.1.1.312). Catalysed by 2-hydroxy-4-carboxymuconate semialdehyde hemiacetal dehydrogenase: CHN51_00885.
  2-Hydroxyhepta-2,4-dienedioate <=> 2,4-Dihydroxyhept-2-enedioate. 2-Hydroxyhepta-2,4-dienedioate + H2O <=> 2,4-Dihydroxyhept-2-enedioate (R06897, EC 4.2.1.-). Catalysed by 2-oxo-hept-3-ene-1,7-dioate hydratase: hpaH (CHN51_06805).
  2-Oxohept-3-enedioate <=> 2,4-Dihydroxyhept-2-enedioate. 2-Oxohept-3-enedioate + H2O <=> 2,4-Dihydroxyhept-2-enedioate (R04132, EC 4.2.1.-). Catalysed by 2-oxo-hept-3-ene-1,7-dioate hydratase: hpaH.
  S-(Hydroxymethyl)glutathione <=> S-Formylglutathione. S-(Hydroxymethyl)glutathione + NAD+ <=> S-Formylglutathione + NADH + H+ (R06983, EC 1.1.1.284). Catalysed by S-(hydroxymethyl)glutathione dehydrogenase / alcohol dehydrogenase: CHN51_00855, CHN51_01005.
  S-Formylglutathione <=> Formate. S-Formylglutathione + H2O <=> Formate + Glutathione (R00527, EC 3.1.2.12). Catalysed by S-formylglutathione hydrolase: fghA (CHN51_00850).
  Molybdoenzyme molybdenum cofactor <=> Guanylyl molybdenum cofactor. Molybdoenzyme molybdenum cofactor + GTP <=> Guanylyl molybdenum cofactor + Diphosphate (R11581, EC 2.7.7.77). Catalysed by molybdenum cofactor guanylyltransferase: CHN51_01325.
  Molybdoenzyme molybdenum cofactor <=> Cytidylyl molybdenum cofactor. Molybdoenzyme molybdenum cofactor + CTP <=> Cytidylyl molybdenum cofactor + Diphosphate (R11582, EC 2.7.7.76). Catalysed by molybdenum cofactor cytidylyltransferase: CHN51_05420.
  Dopamine <=> 3,4-Dihydroxyphenylacetaldehyde. Dopamine + H2O + Oxygen <=> 3,4-Dihydroxyphenylacetaldehyde + Ammonia + Hydrogen peroxide (R04300, EC 1.4.3.4). Catalysed by monoamine oxidase: CHN51_07630.
  3-Methoxytyramine <=> 3-Methoxy-4-hydroxyphenylacetaldehyde. 3-Methoxytyramine + H2O + Oxygen <=> 3-Methoxy-4-hydroxyphenylacetaldehyde + Hydrogen peroxide + Ammonia (R04890, EC 1.4.3.4). Catalysed by monoamine oxidase: CHN51_07630.
  5-Oxoproline <=> L-Glutamate. ATP + 5-Oxoproline + 2 H2O <=> ADP + Orthophosphate + L-Glutamate (R00251, EC 3.5.2.9). Catalysed by 5-oxoprolinase (ATP-hydrolysing) subunit A: CHN51_17815; 5-oxoprolinase (ATP-hydrolysing) subunit B: CHN51_17820; 5-oxoprolinase (ATP-hydrolysing) subunit C: CHN51_17825.
  Propanoate <=> Propanoyl-CoA. ATP + Propanoate + CoA <=> AMP + Diphosphate + Propanoyl-CoA (R00925, EC 6.2.1.1, 6.2.1.17). Catalysed by acetyl-CoA synthetase: acs; propionyl-CoA synthetase: prpE (CHN51_07260), prpE (CHN51_16750), prpE (CHN51_18380).
  D-Tagatose 6-phosphate <=> D-Tagatose 1,6-bisphosphate. D-Tagatose 6-phosphate + ATP <=> D-Tagatose 1,6-bisphosphate + ADP (R03236, EC 2.7.1.11). Catalysed by ATP-dependent phosphofructokinase / diphosphate-dependent phosphofructokinase: CHN51_17355.
  myo-Inositol 4-phosphate <=> myo-Inositol. myo-Inositol 4-phosphate + H2O <=> myo-Inositol + Orthophosphate (R01186, EC 3.1.3.25). Catalysed by myo-inositol-1(or 4)-monophosphatase: CHN51_13360, CHN51_16975.
  Agmatine <=> N-Carbamoylputrescine. Agmatine + H2O <=> N-Carbamoylputrescine + Ammonia (R01416, EC 3.5.3.12). Catalysed by agmatine deiminase: CHN51_17680.
  N-Carbamoylputrescine <=> Putrescine. N-Carbamoylputrescine + H2O <=> Putrescine + CO2 + Ammonia (R01152, EC 3.5.1.53). Catalysed by N-carbamoylputrescine amidase: aguB (CHN51_17665).
  4-Aminobutyraldehyde <=> 4-Aminobutanoate. 4-Aminobutyraldehyde + NADP+ + H2O <=> 4-Aminobutanoate + NADPH + H+ (R01986, EC 1.2.1.3). Catalysed by aldehyde dehydrogenase (NAD+): CHN51_00380, CHN51_03110.
  4-Aminobutyraldehyde <=> 4-Aminobutanoate. 4-Aminobutyraldehyde + NAD+ + H2O <=> 4-Aminobutanoate + NADH + H+ (R02549, EC 1.2.1.3). Catalysed by aldehyde dehydrogenase (NAD+): CHN51_00380, CHN51_03110.
  Agmatine <=> N1-[(S)-3-amino-3-carboxypropyl]agmatine. N1-[(S)-3-amino-3-carboxypropyl]agmatine + NADP+ + H2O <=> Agmatine + L-Aspartate 4-semialdehyde + NADPH + H+ (R13291, EC 1.5.1.55). Catalysed by carboxyaminopropylagmatine dehydrogenase: CHN51_15375.
  N1-[(S)-3-amino-3-carboxypropyl]agmatine <=> N1-(3-Aminopropyl)agmatine. N1-[(S)-3-amino-3-carboxypropyl]agmatine <=> N1-(3-Aminopropyl)agmatine + CO2 (R13284, EC 4.1.1.127). Catalysed by carboxyaminopropylagmatine decarboxylase: CHN51_15380.
  5-Hydroxy-L-tryptophan <=> 5-Hydroxy-N-formylkynurenine. 5-Hydroxy-L-tryptophan + Oxygen <=> 5-Hydroxy-N-formylkynurenine (R02702, EC 1.13.11.52). Catalysed by indoleamine 2,3-dioxygenase: CHN51_12400.
  L-Noradrenaline <=> 3,4-Dihydroxymandelaldehyde. L-Noradrenaline + H2O + Oxygen <=> 3,4-Dihydroxymandelaldehyde + Ammonia + Hydrogen peroxide (R02532, EC 1.4.3.4). Catalysed by monoamine oxidase: CHN51_07630.
  3,4-Dihydroxymandelaldehyde <=> L-Adrenaline. L-Adrenaline + H2O + Oxygen <=> 3,4-Dihydroxymandelaldehyde + Methylamine + Hydrogen peroxide (R02919, EC 1.4.3.4). Catalysed by monoamine oxidase: CHN51_07630.
  L-Metanephrine <=> 3-Methoxy-4-hydroxyphenylglycolaldehyde. L-Metanephrine + H2O + Oxygen <=> 3-Methoxy-4-hydroxyphenylglycolaldehyde + Hydrogen peroxide + Methylamine (R04894, EC 1.4.3.4). Catalysed by monoamine oxidase: CHN51_07630.
  3,4-Dihydroxymandelaldehyde <=> 3,4-Dihydroxyphenylethyleneglycol. 3,4-Dihydroxyphenylethyleneglycol + NAD+ <=> 3,4-Dihydroxymandelaldehyde + NADH + H+ (R04880, EC 1.1.1.1). Catalysed by S-(hydroxymethyl)glutathione dehydrogenase / alcohol dehydrogenase: CHN51_00855, CHN51_01005.
  L-Normetanephrine <=> 3-Methoxy-4-hydroxyphenylglycolaldehyde. L-Normetanephrine + H2O + Oxygen <=> 3-Methoxy-4-hydroxyphenylglycolaldehyde + Ammonia + Hydrogen peroxide (R04893, EC 1.4.3.4). Catalysed by monoamine oxidase: CHN51_07630.
  N-Methylhydantoin <=> N-Carbamoylsarcosine. ATP + N-Methylhydantoin + 2 H2O <=> ADP + Orthophosphate + N-Carbamoylsarcosine (R03187, EC 3.5.2.14). Catalysed by N-methylhydantoinase A: CHN51_05520, CHN51_07610; N-methylhydantoinase B: CHN51_05515, CHN51_07605.
  L-Glutamate 5-semialdehyde <=> L-Glutamate. L-Glutamate 5-semialdehyde + NAD+ + H2O <=> L-Glutamate + NADH + H+ (R00245, EC 1.2.1.88). Catalysed by RHH-type transcriptional regulator, proline utilization regulon repressor / proline dehydrogenase / delta 1-pyrroline-5-carboxylate dehydrogenase: CHN51_18060.
  3'-Phosphoadenylyl sulfate <=> Adenylyl sulfate. 3'-Phosphoadenylyl sulfate + H2O <=> Adenylyl sulfate + Orthophosphate (R00508, EC 3.1.3.7). Catalysed by 3'(2'), 5'-bisphosphate nucleotidase: CHN51_12660.
  Parapyruvate <=> Pyruvate. Parapyruvate <=> 2 Pyruvate (R00008, EC 4.1.3.17). Catalysed by 4-hydroxy-4-methyl-2-oxoglutarate aldolase: ligK (CHN51_00920).
  sn-Glycerol 3-phosphate <=> Glycerone phosphate. sn-Glycerol 3-phosphate + NAD+ <=> Glycerone phosphate + NADH + H+ (R00842, EC 1.1.1.94). Catalysed by glycerol-3-phosphate dehydrogenase (NAD(P)+): CHN51_02550, CHN51_17105.
  sn-Glycerol 3-phosphate <=> Glycerone phosphate. sn-Glycerol 3-phosphate + NADP+ <=> Glycerone phosphate + NADPH + H+ (R00844, EC 1.1.1.94). Catalysed by glycerol-3-phosphate dehydrogenase (NAD(P)+): CHN51_02550, CHN51_17105.
  sn-Glycerol 3-phosphate <=> Glycerol. ATP + Glycerol <=> ADP + sn-Glycerol 3-phosphate (R00847, EC 2.7.1.30). Catalysed by glycerol kinase: CHN51_14845.
  sn-Glycerol 3-phosphate <=> Glycerone phosphate. sn-Glycerol 3-phosphate + FAD <=> Glycerone phosphate + FADH2 (R00848, EC 1.1.5.3). Catalysed by glycerol-3-phosphate dehydrogenase: CHN51_14850.
  sn-Glycerol 3-phosphate <=> 1-Acyl-sn-glycerol 3-phosphate. Acyl phosphate + sn-Glycerol 3-phosphate <=> 1-Acyl-sn-glycerol 3-phosphate + Orthophosphate (R12241, EC 2.3.1.275). Catalysed by acyl phosphate:glycerol-3-phosphate acyltransferase: plsY (CHN51_15355).
  1-Organyl-2-lyso-sn-glycero-3-phosphocholine <=> 1-Radyl-2-acyl-sn-glycero-3-phosphocholine. 1-Radyl-2-acyl-sn-glycero-3-phosphocholine + H2O <=> 1-Organyl-2-lyso-sn-glycero-3-phosphocholine + Carboxylate (R07387, EC 3.1.1.4). Catalysed by TAG lipase / steryl ester hydrolase / phospholipase A2 / LPA acyltransferase: CHN51_17120.
  Phytic acid <=> D-myo-Inositol 1,2,4,5,6-pentakisphosphate. Phytic acid + H2O <=> D-myo-Inositol 1,2,4,5,6-pentakisphosphate + Orthophosphate (R03371, EC 3.1.3.8). Catalysed by 3-phytase: CHN51_17780.
  5-Dehydro-4-deoxy-D-glucuronate <=> (4S)-4,6-Dihydroxy-2,5-dioxohexanoate (R04383, EC 5.3.1.17). Catalysed by 4-deoxy-L-threo-5-hexosulose-uronate ketol-isomerase: CHN51_08240.
  4-Deoxy-L-threo-hex-4-enopyranuronate <=> 5-Dehydro-4-deoxy-D-glucuronate (R13196, EC 4.2.99.25). Catalysed by unsaturated pyranuronate lyase: CHN51_02460.
  CDP-diacylglycerol <=> Phosphatidylglycerophosphate. CDP-diacylglycerol + sn-Glycerol 3-phosphate <=> CMP + Phosphatidylglycerophosphate (R01801, EC 2.7.8.5). Catalysed by CDP-diacylglycerol---glycerol-3-phosphate 3-phosphatidyltransferase: pgsA (CHN51_14640).
  Cardiolipin <=> Phosphatidylglycerol. 2 Phosphatidylglycerol <=> Cardiolipin + Glycerol (R07390, EC 2.7.8.-). Catalysed by cardiolipin synthase A/B: CHN51_11065.
  D-Glucose 6-phosphate <=> D-Glucose. ATP + D-Glucose <=> ADP + D-Glucose 6-phosphate (R00299, EC 2.7.1.2). Catalysed by glucokinase: glk.
  D-Glucose 6-phosphate <=> D-Fructose 6-phosphate (R00771, EC 5.3.1.9). Catalysed by glucose-6-phosphate isomerase: CHN51_15320.
  D-Ornithine <=> 5-Amino-2-oxopentanoic acid. D-Ornithine + 2-Oxo acid <=> 5-Amino-2-oxopentanoic acid + D-Amino acid (R02459, EC 2.6.1.21). Catalysed by D-alanine transaminase: CHN51_18235.
  Glutathione <=> Cys-Gly. Glutathione + H2O <=> Cys-Gly + L-Glutamate (R00494, EC 3.4.19.13). Catalysed by gamma-glutamyltranspeptidase / glutathione hydrolase: CHN51_10525, CHN51_12870.
  Cys-Gly <=> Glycine + L-Cysteine. Cys-Gly + H2O <=> L-Cysteine + Glycine (R00899, EC 3.4.11.1, 3.4.11.2). Catalysed by leucyl aminopeptidase: CHN51_09720, CHN51_18105; aminopeptidase N: CHN51_02110.
  Glutathione <=> (5-L-Glutamyl)-L-amino acid. Glutathione + L-Amino acid <=> Cys-Gly + (5-L-Glutamyl)-L-amino acid (R01262, EC 2.3.2.2). Catalysed by gamma-glutamyltranspeptidase / glutathione hydrolase: CHN51_10525, CHN51_12870.
  Glutathione <=> R-S-Glutathione. RX + Glutathione <=> Halide + R-S-Glutathione (R03522, EC 2.5.1.18). Catalysed by glutathione S-transferase: CHN51_03430, CHN51_05030, CHN51_05080, CHN51_06270, CHN51_06405, CHN51_06940, CHN51_10550, CHN51_10560, CHN51_11910, CHN51_13235, CHN51_13255, CHN51_13265, CHN51_15130, CHN51_17930.
  R-S-Glutathione <=> R-S-Cysteinylglycine. R-S-Glutathione + H2O <=> R-S-Cysteinylglycine + L-Glutamate (R03916, EC 2.3.2.2). Catalysed by gamma-glutamyltranspeptidase / glutathione hydrolase: CHN51_10525, CHN51_12870.
